# Triacylglycerol Degradation TG(20:1(13Z)/22:0/18:1(11Z)) (SMP0013885, PW014749)

Organism: Arabidopsis thaliana
Category: Metabolite Pathway / Metabolic

## Reactions
1. Water + TG(20:1(13Z)/22:0/18:1(11Z)) => Hydrogen Ion + DG(20:1(13Z)/22:0/0:0) + cis-Vaccenic acid; enzyme: triacylglycerol lipase (SDP1); EC 3.1.1.3
2. Water + DG(20:1(13Z)/22:0/0:0) => MG(0:0/22:0/0:0) + Hydrogen Ion + Paullinic acid; enzyme: diglyceride lipase (?); EC 3.1.1.34/3.1.1.79
3. MG(0:0/22:0/0:0) => MG(22:0/0:0/0:0); spontaneous
4. Water + MG(22:0/0:0/0:0) => Glycerol + Hydrogen Ion + Behenic acid; enzyme: acylhydrolase (DSEL); EC 3.1.1.23
5. Glycerol + Adenosine triphosphate <=> Adenosine diphosphate + Hydrogen Ion + Glycerol 3-phosphate; enzyme: glycerol kinase (NHO1); EC 2.7.1.30
6. Transport: Glycerol 3-phosphate [Cytosol] => Glycerol 3-phosphate [Mitochondrial Inner Membrane]; transporter: glycerol 3-phosphate transporter (?)
7. Glycerol 3-phosphate + an electron-transfer quinone => Glycerone phosphate + electron-transfer quinol; enzyme: glycerol-3-phosphate dehydrogenase (SDP6); EC 1.1.5.3

## Linked pathways
diacylglycerol and triacylglycerol biosynthesis via TG(20:1(13Z)/22:0/18:1(11Z))

## Proteins
glycerol kinase (NHO1, Q9M8L4); acylhydrolase (DSEL, O49523); glycerol 3-phosphate transporter (?, Z0Z000); glycerol-3-phosphate dehydrogenase (SDP6, Q9SS48); diglyceride lipase (?, Z0Z000); triacylglycerol lipase (SDP1, Q9LZA6)

## Metabolites
Adenosine diphosphate; Adenosine triphosphate; Behenic acid; DG(20:1(13Z)/22:0/0:0); Glycerol; Glycerol 3-phosphate; Glycerone phosphate; Hydrogen Ion; MG(0:0/22:0/0:0); MG(22:0/0:0/0:0); Paullinic acid; TG(20:1(13Z)/22:0/18:1(11Z)); Water; an electron-transfer quinone; cis-Vaccenic acid; electron-transfer quinol

## Description
In higher plants, the primary seed storage reserve is triacylglycerol rather than carbohydrates. Thus, triacylglycerol degradation is an important pathway from which plants obtain energy for growth. First, triacylglycerol lipase, an enzyme localized to the oil body (storage vacuole) membrane, catalyzes the conversion of a triglyceride into a 1,2-diglyceride. Second, the predicted enzyme diglyceride lipase (coloured orange in the image) is theorized to catalyze the conversion of a 1,2-diglyceride iinto a 2-acylglycerol. Third, a 2-acylglycerol is spontaneously converted into a 1-monoglyceride. Fourth, acylhydrolase catalyzes the conversion of a 1-monoglyceride into glycerol. Fifth, glycerol kinase catalyzes the conversion of glycerol into glycerol 3-phosphate. Sixth, glycerol-3-phosphate dehydrogenase (coloured dark green in the image), localized to the mitochondrial inner membrane, catalyzes the conversion of glycerol 3-phosphate into glycerone phosphate.

## References
PMID 22303259, PMID 21477884, PMID 14756771, PMID 12586344, PMID 11130712, PMID 27862469, PMID 11130713